SRR9220099.asm1 (Gibbons-Lab/2021_microbiome_course_data): Fatty acid synthesis
Organism: an organism or community that the file does not name
4 reactions and 8 genes.
The model file names no subsystems; reactions are grouped by the subsystem or pathway that their identifiers have in BiGG, VMH, KEGG or MetaCyc, so a group may be only a fragment of its pathway.

1. Fatty acid biosynthesis (n-C14:1)
   Dodecanoyl-ACP (n-C12:0ACP) + 2 H+ + Malonyl-[acyl-carrier protein] + NADPH → Acyl carrier protein + CO2 + H2O + NADP+ + Cis-tetradec-7-enoyl-[acyl-carrier protein] (n-C14:1)  (cytosol)
   Genes: (k141_174_243 and k141_61_46 and k141_61_48 and k141_61_49) or (k141_174_243 and k141_61_46 and k141_61_49 and k141_79_39)
   MetaNetX MNXR99417

2. B-ketoacyl synthetase (octadecanoate), EC 2.3.1.41
   Acetyl-CoA + 23 H+ + 8 Malonyl CoA + 16 NADPH → 8 CO2 + 9 CoA + 7 H2O + 16 NADP+ + Octadecanoate (n-C18:0)  (cytosol)
   Genes: (k141_150_41 and k141_61_46 and k141_61_48 and k141_61_49 and k141_61_50) or (k141_104_48 and k141_174_243 and k141_61_46 and k141_61_48 and k141_61_49 and k141_61_50)
   MetaNetX MNXR100911

3. B-ketoacyl synthetase (n-C18:1)
   Acetyl-CoA + 22 H+ + 8 Malonyl CoA + 15 NADPH → 8 CO2 + 9 CoA + 7 H2O + 15 NADP+ + Octadecenoate (n-C18:1)  (cytosol)
   Genes: (k141_150_41 and k141_61_46 and k141_61_48 and k141_61_49 and k141_61_50) or (k141_104_48 and k141_174_243 and k141_61_46 and k141_61_48 and k141_61_49 and k141_61_50)
   MetaNetX MNXR100915

4. B-ketoacyl synthetase (n-C16:1)
   Acetyl-CoA + 19 H+ + 7 Malonyl CoA + 13 NADPH → 7 CO2 + 8 CoA + 6 H2O + Hexadecenoate (n-C16:1) + 13 NADP+  (cytosol)
   Genes: (k141_150_41 and k141_61_46 and k141_61_48 and k141_61_49 and k141_61_50) or (k141_104_48 and k141_174_243 and k141_61_46 and k141_61_48 and k141_61_49 and k141_61_50)
   MetaNetX MNXR100923

Genes: k141_174_243, k141_61_46, k141_61_48, k141_61_49, k141_79_39, k141_150_41, k141_61_50, k141_104_48